# Amino sugar and nucleotide sugar metabolism - Streptococcus pyogenes MGAS1882 (serotype M59)
KEGG pathway stx00520
Organism: Streptococcus pyogenes MGAS1882 (serotype M59) (Prokaryotes > Bacteria > Bacilli > Streptococcus)
Projected from a reference pathway through KEGG orthologs, so not all of it need apply to this organism.
Class: Metabolism > Carbohydrate metabolism

UDP-MurNAc biosynthesis, Fru-6P => UDP-MurNAc (module M00995, complete in this genome)
Step 1: D-Fructose 6-phosphate => D-Glucosamine 6-phosphate. L-Glutamine + D-Fructose 6-phosphate <=> L-Glutamate + D-Glucosamine 6-phosphate (R00768, EC 2.6.1.16). Catalysed by glutamine---fructose-6-phosphate transaminase (isomerizing): glmS (MGAS1882_0983).
Step 2: D-Glucosamine 6-phosphate <=> alpha-D-Glucosamine 1-phosphate. alpha-D-Glucosamine 1-phosphate <=> D-Glucosamine 6-phosphate (R02060, EC 5.4.2.10). Catalysed by phosphoglucosamine mutase: glmM (MGAS1882_0786).
Step 3: alpha-D-Glucosamine 1-phosphate => N-Acetyl-alpha-D-glucosamine 1-phosphate. Acetyl-CoA + alpha-D-Glucosamine 1-phosphate <=> CoA + N-Acetyl-alpha-D-glucosamine 1-phosphate (R05332, EC 2.3.1.157). Catalysed by bifunctional UDP-N-acetylglucosamine pyrophosphorylase / glucosamine-1-phosphate N-acetyltransferase: glmU (MGAS1882_0392).
Step 4: N-Acetyl-alpha-D-glucosamine 1-phosphate => UDP-N-acetyl-alpha-D-glucosamine. UTP + N-Acetyl-alpha-D-glucosamine 1-phosphate <=> Diphosphate + UDP-N-acetyl-alpha-D-glucosamine (R00416, EC 2.7.7.23). Catalysed by bifunctional UDP-N-acetylglucosamine pyrophosphorylase / glucosamine-1-phosphate N-acetyltransferase: glmU.
Step 5: UDP-N-acetyl-alpha-D-glucosamine => UDP-N-acetyl-3-(1-carboxyvinyl)-D-glucosamine. Phosphoenolpyruvate + UDP-N-acetyl-alpha-D-glucosamine <=> UDP-N-acetyl-3-(1-carboxyvinyl)-D-glucosamine + Orthophosphate (R00660, EC 2.5.1.7). Catalysed by UDP-N-acetylglucosamine 1-carboxyvinyltransferase: murA.2 (MGAS1882_1042), murA.1 (MGAS1882_0608).
Step 6: UDP-N-acetyl-3-(1-carboxyvinyl)-D-glucosamine => UDP-N-acetylmuramate. UDP-N-acetylmuramate + NAD+ <=> UDP-N-acetyl-3-(1-carboxyvinyl)-D-glucosamine + NADH + H+ (R03191, EC 1.3.1.98). Catalysed by UDP-N-acetylmuramate dehydrogenase: murB (MGAS1882_0823). Alternatively: UDP-N-acetylmuramate + NADP+ <=> UDP-N-acetyl-3-(1-carboxyvinyl)-D-glucosamine + NADPH + H+ (R03192, EC 1.3.1.98). Catalysed by UDP-N-acetylmuramate dehydrogenase: murB.

UDP-Glc biosynthesis, Glc => UDP-Glc (module M00549, complete in this genome)
Step 1: alpha-D-Glucose => alpha-D-Glucose 6-phosphate. ATP + alpha-D-Glucose <=> ADP + alpha-D-Glucose 6-phosphate (R01786, EC 2.7.1.2). Catalysed by glucokinase: MGAS1882_1202.
Step 2: alpha-D-Glucose 6-phosphate <=> D-Glucose 1-phosphate. D-Glucose 1-phosphate <=> alpha-D-Glucose 6-phosphate (R00959, EC 5.4.2.2). Catalysed by phosphoglucomutase: pgm (MGAS1882_0930), MGAS1882_1180.
Step 3: D-Glucose 1-phosphate <=> UDP-glucose. UTP + D-Glucose 1-phosphate <=> Diphosphate + UDP-glucose (R00289, EC 2.7.7.9). Catalysed by UTP--glucose-1-phosphate uridylyltransferase: MGAS1882_0220, hasC (MGAS1882_1776).

Further reactions
  UDP-glucose => UDP-glucuronate. UDP-glucose + H2O + 2 NAD+ <=> UDP-glucuronate + 2 NADH + 2 H+ (R00286, EC 1.1.1.22). Catalysed by UDPglucose 6-dehydrogenase: hasB (MGAS1882_1775), MGAS1882_0475.
  D-Fructose 6-phosphate <=> D-Mannose 6-phosphate. D-Mannose 6-phosphate <=> D-Fructose 6-phosphate (R00772, EC 5.3.1.8). Catalysed by mannose-6-phosphate isomerase: manA (MGAS1882_1442).
  D-Glucosamine 6-phosphate => D-Fructose 6-phosphate. D-Glucosamine 6-phosphate + H2O <=> D-Fructose 6-phosphate + Ammonia (R00765, EC 3.5.99.6). Catalysed by glucosamine-6-phosphate deaminase: nagB (MGAS1882_1073).
  N-Acetyl-D-mannosamine 6-phosphate <=> N-Acetyl-D-glucosamine 6-phosphate. N-Acetyl-D-glucosamine 6-phosphate <=> N-Acetyl-D-mannosamine 6-phosphate (R02087, EC 5.1.3.9). Catalysed by N-acylglucosamine-6-phosphate 2-epimerase: nanE (MGAS1882_0239).
  N-Acetyl-D-glucosamine 6-phosphate => D-Glucosamine 6-phosphate. N-Acetyl-D-glucosamine 6-phosphate + H2O <=> D-Glucosamine 6-phosphate + Acetate (R02059, EC 3.5.1.25). Catalysed by N-acetylglucosamine-6-phosphate deacetylase: nagA (MGAS1882_1347).
  alpha-D-Glucose 6-phosphate <=> beta-D-Fructose 6-phosphate (R02740, EC 5.3.1.9). Catalysed by glucose-6-phosphate isomerase: pgi (MGAS1882_0216).
  alpha-D-Glucose 6-phosphate <=> D-Fructose 6-phosphate (R13199, EC 5.3.1.9). Catalysed by glucose-6-phosphate isomerase: pgi.
  D-Mannose => D-Mannose 6-phosphate. Protein N(pi)-phospho-L-histidine + D-Mannose <=> Protein histidine + D-Mannose 6-phosphate (R02630, EC 2.7.1.191). Catalysed by mannose PTS system EIIA component: manX (MGAS1882_0802); mannose PTS system EIIAB component: manL (MGAS1882_1385); mannose PTS system EIIC component: manM (MGAS1882_1386), manY (MGAS1882_0804); mannose PTS system EIID component: manN (MGAS1882_1387), manZ (MGAS1882_0805).
  D-Fructose => D-Fructose 6-phosphate. ATP + D-Fructose <=> ADP + D-Fructose 6-phosphate (R00760, EC 2.7.1.4). Catalysed by fructokinase: scrK (MGAS1882_1443).

Other genes on the map
  nanA (MGAS1882_0244): N-acetylneuraminate lyase protein NanH [K01639; EC 4.1.3.3]

Compounds on the reference map, across all species
UDP-glucose; D-Glucose; UDP-N-acetyl-alpha-D-glucosamine; UDP-alpha-D-galactose; D-Fructose 6-phosphate; D-Fructose; GDP-mannose; D-Glucose 1-phosphate; CMP-N-acetylneuraminate; N-Acetyl-D-glucosamine; D-Mannose; UDP-glucuronate; D-Xylose; UDP-D-xylose; D-Glucuronate; UDP-N-acetyl-D-galactosamine; D-Arabinose; L-Arabinose; alpha-D-Glucose; N-Acetylneuraminate; D-Mannose 6-phosphate; GDP-L-fucose; D-Glucosamine; D-Galacturonate; D-Glucosamine 6-phosphate; N-Acetyl-D-glucosamine 6-phosphate; GDP-glucose; alpha-D-Galactose 1-phosphate; Chitin; ADP-glucose; CDP-glucose; UDP-D-galacturonate; D-Mannose 1-phosphate; N-Acetyl-D-mannosamine; alpha-D-Glucose 6-phosphate; Pectin; Chitosan; UDP-L-arabinose; GDP-D-mannuronate; alpha-D-Galactose; Ferricytochrome b5; Ferrocytochrome b5; L-Fucose; UDP-N-acetylmuramate; N-Acetyl-D-galactosamine; UDP-N-acetyl-D-mannosamine; CDP-4-dehydro-6-deoxy-D-glucose; GDP-4-dehydro-6-deoxy-D-mannose; UDP-apiose; Chitobiose; CDP-abequose; UDP-L-rhamnose; GDP-L-galactose; 1,4-beta-D-Xylan; Arabinan; N-Acetylmuramate; GDP-6-deoxy-D-talose; L-Fucose 1-phosphate; GDP-6-deoxy-D-mannose; N-Glycoloyl-neuraminate; CDP-3,6-dideoxy-D-glucose; CDP-3,6-dideoxy-D-mannose; CMP-N-glycoloylneuraminate; UDP-alpha-D-galactofuranose; beta-L-Arabinose 1-phosphate; 1-Phospho-alpha-D-galacturonate; UDP-4-dehydro-6-deoxy-D-glucose; N-Acetyl-D-mannosamine 6-phosphate; CDP-4-dehydro-3,6-dideoxy-D-glucose; N-Acetyl-alpha-D-glucosamine 1-phosphate; UDP-N-acetyl-2-amino-2-deoxy-D-glucuronate; UDP-2-acetamido-4-dehydro-2,6-dideoxyglucose; UDP-2-acetamido-4-amino-2,4,6-trideoxy-alpha-D-glucose; UDP-N-acetyl-3-(1-carboxyvinyl)-D-glucosamine; D-Glucuronate 1-phosphate; D-Glucosaminide; alpha-D-Glucosamine 1-phosphate; UDP-N-acetyl-D-mannosaminouronate; N-Acetylneuraminate 9-phosphate; D-Galactosamine 6-phosphate; UDP-6-sulfoquinovose; UDP-N-acetyl-D-galactosaminuronic acid; GDP-L-gulose; UDP-L-Ara4N; UDP-L-Ara4FN; UDP-L-Ara4O; Undecaprenyl phosphate alpha-L-Ara4FN; Undecaprenyl phosphate alpha-L-Ara4N; alpha-D-Arabinopyranose 1-phosphate; N-Acetylmuramic acid 6-phosphate; GDP-D-arabinopyranose; CDP-4-dehydro-3,6-dideoxy-D-glucose epimer; CDP-ascarylose; UDP-4-keto-rhamnose; N-Acetyl-alpha-D-galactosamine 1-phosphate; UDP-L-arabinofuranose; UDP-2,3-diacetamido-2,3-dideoxy-alpha-D-glucuronate; UDP-2,3-diacetamido-2,3-dideoxy-alpha-D-mannuronate; 1,6-Anhydro-N-acetyl-beta-muramate; UDP-2-acetamido-2,6-dideoxy-beta-L-arabino-hexos-4-ulose; UDP-4-amino-4,6-dideoxy-N-acetyl-beta-L-altrosamine; UDP-2,4-bis(acetamido)-2,4,6-trideoxy-beta-L-altropyranose; 2,4-Bis(acetamido)-2,4,6-trideoxy-beta-L-altropyranose; Pseudaminic acid; CMP-pseudaminic acid; UDP-N,N'-diacetylbacillosamine; UDP-2-acetamido-3-amino-2,3-dideoxy-alpha-D-glucuronate; UDP-2-acetamido-2-deoxy-alpha-D-ribo-hex-3-uluronate; N,N'-Diacetyllegionaminate; CMP-N,N'-diacetyllegionaminate; 2,4-Diacetamido-2,4,6-trideoxy-D-mannopyranose; GDP-4-amino-4,6-dideoxy-alpha-D-mannose; GDP-4-acetamido-4,6-dideoxy-alpha-D-mannose; 3-Deoxy-D-glycero-D-galacto-non-2-ulopyranosonate; N-Acetylmuramic acid alpha-1-phosphate; 3-Deoxy-D-glycero-D-galacto-non-2-ulopyranosonate 9-phosphate; CMP-3-deoxy-D-glycero-D-galacto-non-2-ulopyranosonate; alpha-D-Galactosamine 1-phosphate

Modules complete in this genome
  UDP-Glc biosynthesis, Glc => UDP-Glc (M00549)
  UDP-GlcNAc biosynthesis, prokaryotes, Fru-6P => UDP-GlcNAc (M00909)
  UDP-MurNAc biosynthesis, Fru-6P => UDP-MurNAc (M00995)

Related pathways
  Glycolysis / Gluconeogenesis; Pentose and glucuronate interconversions; Fructose and mannose metabolism; Galactose metabolism; Ascorbate and aldarate metabolism; Starch and sucrose metabolism; Polyketide sugar unit biosynthesis; Acarbose and validamycin biosynthesis; Peptidoglycan biosynthesis
